# Protein export - Serratia sp. MYb239
KEGG pathway serm03060
Organism: Serratia sp. MYb239 (Prokaryotes > Bacteria > Enterobacteria > Serratia)
The steps and any description are KEGG's general ones. This genome's genes are matched to them by orthology.
Class: Genetic Information Processing > Folding, sorting and degradation

Genes
* CLM71_21855: preprotein translocase subunit SecY [K03076]
* CLM71_01365: preprotein translocase subunit SecE [K03073]
* CLM71_02015: preprotein translocase subunit SecG [K03075]
* secD (CLM71_04785): protein translocase subunit SecD [K03072]
* secF (CLM71_04790): protein translocase subunit SecF [K03074]
* CLM71_04780: preprotein translocase subunit YajC [K03210]
* CLM71_23735: membrane protein insertase YidC [K03217]
* CLM71_03515: preprotein translocase subunit SecA [K03070; EC 7.4.2.8]
* CLM71_23090: protein-export chaperone SecB [K03071]
* CLM71_03510: secA regulator SecM [K13301]
* CLM71_03920: signal recognition particle protein [K03106; EC 3.6.5.4]
* ffs (CLM71_05020): signal recognition particle sRNA small type [K01983]
* CLM71_01015: signal recognition particle-docking protein FtsY [K03110]
* CLM71_01215: twin-arginine translocase subunit TatA [K03116]
* CLM71_01220: twin-arginine translocase subunit TatB [K03117]
* tatC (CLM71_01225): twin-arginine translocase subunit TatC [K03118]
* CLM71_05380: twin-arginine translocase subunit TatE [K03425]
* CLM71_18015: signal peptidase I [K03100; EC 3.4.21.89]
* lspA (CLM71_03160): lipoprotein signal peptidase [K03101; EC 3.4.23.36]
